Carbohydrates and related molecules in an organism or community that the file does not name
Subsystem of G61_carveme (liaochen1988/Deep_learning_metabolomics_Sergei), a genome-scale metabolic model of an organism or community that the file does not name. It holds 4 reactions and 3 genes.
The model file names no subsystems; reactions are grouped by the subsystem or pathway that their identifiers have in BiGG, VMH, KEGG or MetaCyc, so a group may be only a fragment of its pathway.

- Starch -> Dextrin in the extracellular space. Alpha amylase (EC 3.2.1.1), encoded by GCOGNHGI_01956.
- L-Arabinose + H+ + NADPH <-> L Arabinitol + NADP+ in the cytosol. Arabinose reductase (EC 1.1.1.2, 1.1.1.21), encoded by GCOGNHGI_00324.
- Dextrin + 2 H2O -> 2 D-Glucose in the cytosol. Maltodextrin glucosidase  dextrin, encoded by GCOGNHGI_01996.
- H+ + L-tartrate -> CO2 + (R)-Glycerate in the cytosol. Tartrate decarboxylase (EC 4.1.1.73), no gene assigned.